# Carbon metabolism - Sphingorhabdus lutea
KEGG pathway sphl01200
Organism: Sphingorhabdus lutea (Prokaryotes > Bacteria > Alphaproteobacteria > Sphingorhabdus)
Derived from the reference map by orthology, which does not show that the pathway is active here.
Class: Pathway map

[Citrate cycle (TCA cycle, Krebs cycle) (module M00009, complete in this genome)]
1. Acetyl-CoA + Oxaloacetate <=> Citrate. Citrate + CoA <=> Acetyl-CoA + H2O + Oxaloacetate (R00351, EC 2.3.3.1). Catalysed by citrate synthase: LPB140_07220.
2. Citrate => Isocitrate. Citrate <=> cis-Aconitate + H2O (R01325, EC 4.2.1.3). Catalysed by aconitate hydratase A / 2-methylisocitrate dehydratase: LPB140_04520. Then: Isocitrate <=> cis-Aconitate + H2O (R01900, EC 4.2.1.3). Catalysed by aconitate hydratase A / 2-methylisocitrate dehydratase: LPB140_04520. Alternatively: Citrate <=> Isocitrate (R01324, EC 4.2.1.3). Catalysed by aconitate hydratase A / 2-methylisocitrate dehydratase: LPB140_04520.
3. Isocitrate => 2-Oxoglutarate. Isocitrate + NADP+ <=> Oxalosuccinate + NADPH + H+ (R01899, EC 1.1.1.42). Catalysed by isocitrate dehydrogenase: LPB140_08555. Then: Oxalosuccinate <=> 2-Oxoglutarate + CO2 (R00268, EC 1.1.1.42). Catalysed by isocitrate dehydrogenase: LPB140_08555. Alternatively: Isocitrate + NADP+ <=> 2-Oxoglutarate + CO2 + NADPH + H+ (R00267, EC 1.1.1.42). Catalysed by isocitrate dehydrogenase: LPB140_08555.
4. 2-Oxoglutarate + Enzyme N6-(lipoyl)lysine => [Dihydrolipoyllysine-residue succinyltransferase] S-succinyldihydrolipoyllysine. 2-Oxoglutarate + Thiamin diphosphate <=> 3-Carboxy-1-hydroxypropyl-ThPP + CO2 (R00621, EC 1.2.4.2). Catalysed by 2-oxoglutarate dehydrogenase E1 component: LPB140_02935. Then: 3-Carboxy-1-hydroxypropyl-ThPP + Enzyme N6-(lipoyl)lysine <=> [Dihydrolipoyllysine-residue succinyltransferase] S-succinyldihydrolipoyllysine + Thiamin diphosphate (R03316, EC 1.2.4.2). Catalysed by 2-oxoglutarate dehydrogenase E1 component: LPB140_02935. Alternatively: 2-Oxoglutarate + Enzyme N6-(lipoyl)lysine <=> [Dihydrolipoyllysine-residue succinyltransferase] S-succinyldihydrolipoyllysine + CO2 (R01700, EC 1.2.4.2). Catalysed by 2-oxoglutarate dehydrogenase E1 component: LPB140_02935.
5. [Dihydrolipoyllysine-residue succinyltransferase] S-succinyldihydrolipoyllysine => Succinyl-CoA + Enzyme N6-(dihydrolipoyl)lysine. Succinyl-CoA + Enzyme N6-(dihydrolipoyl)lysine <=> CoA + [Dihydrolipoyllysine-residue succinyltransferase] S-succinyldihydrolipoyllysine (R02570, EC 2.3.1.61). Catalysed by 2-oxoglutarate dehydrogenase E2 component (dihydrolipoamide succinyltransferase): LPB140_02945.
6. Enzyme N6-(dihydrolipoyl)lysine => Enzyme N6-(lipoyl)lysine. Enzyme N6-(dihydrolipoyl)lysine + NAD+ <=> Enzyme N6-(lipoyl)lysine + NADH + H+ (R07618, EC 1.8.1.4). Catalysed by dihydrolipoyl dehydrogenase: LPB140_02955, LPB140_07610.
  Alternative to steps 4-5: 2-Oxoglutarate <=> Succinyl-CoA. 2 Reduced ferredoxin + Succinyl-CoA + CO2 + 2 H+ <=> 2 Oxidized ferredoxin + 2-Oxoglutarate + CoA (R01197, EC 1.2.7.11, 1.2.7.3). Catalysed by 2-oxoglutarate/2-oxoacid ferredoxin oxidoreductase subunit alpha: LPB140_08450; 2-oxoglutarate/2-oxoacid ferredoxin oxidoreductase subunit beta: LPB140_08445.
7. Succinyl-CoA <=> Succinate. ATP + Succinate + CoA <=> ADP + Orthophosphate + Succinyl-CoA (R00405, EC 6.2.1.5). Catalysed by succinyl-CoA synthetase alpha subunit: LPB140_02930; succinyl-CoA synthetase beta subunit: LPB140_01985.
8. Succinate <=> Fumarate. Quinone + Succinate <=> Hydroquinone + Fumarate (R02164, EC 1.3.5.1). Catalysed by succinate dehydrogenase flavoprotein subunit: LPB140_10030; succinate dehydrogenase iron-sulfur subunit: LPB140_02910; succinate dehydrogenase cytochrome b subunit: LPB140_10040; succinate dehydrogenase membrane anchor subunit: LPB140_10035.
9. Fumarate <=> (S)-Malate. (S)-Malate <=> Fumarate + H2O (R01082, EC 4.2.1.2). Catalysed by fumarate hydratase, class I: LPB140_11930.
10. (S)-Malate <=> Oxaloacetate. (S)-Malate + NAD+ <=> Oxaloacetate + NADH + H+ (R00342, EC 1.1.1.37). Catalysed by malate dehydrogenase: LPB140_02925.

[Glycolysis, core module involving three-carbon compounds (module M00002, complete in this genome)]
1. Glycerone phosphate <=> D-Glyceraldehyde 3-phosphate. D-Glyceraldehyde 3-phosphate <=> Glycerone phosphate (R01015, EC 5.3.1.1). Catalysed by triosephosphate isomerase (TIM): LPB140_07260.
2. D-Glyceraldehyde 3-phosphate <=> 3-Phospho-D-glyceroyl phosphate. D-Glyceraldehyde 3-phosphate + Orthophosphate + NAD+ <=> 3-Phospho-D-glyceroyl phosphate + NADH + H+ (R01061, EC 1.2.1.12). Catalysed by glyceraldehyde 3-phosphate dehydrogenase (phosphorylating): LPB140_07065.
3. 3-Phospho-D-glyceroyl phosphate <=> 3-Phospho-D-glycerate. ATP + 3-Phospho-D-glycerate <=> ADP + 3-Phospho-D-glyceroyl phosphate (R01512, EC 2.7.2.3). Catalysed by phosphoglycerate kinase: LPB140_07070.
4. 3-Phospho-D-glycerate <=> 2-Phospho-D-glycerate. 2-Phospho-D-glycerate <=> 3-Phospho-D-glycerate (R01518, EC 5.4.2.11). Catalysed by 2,3-bisphosphoglycerate-dependent phosphoglycerate mutase: gpmA (LPB140_01960).
5. 2-Phospho-D-glycerate <=> Phosphoenolpyruvate. 2-Phospho-D-glycerate <=> Phosphoenolpyruvate + H2O (R00658, EC 4.2.1.11). Catalysed by enolase 1/2/3: LPB140_07980.
6. Phosphoenolpyruvate => Pyruvate. ATP + Pyruvate <=> ADP + Phosphoenolpyruvate (R00200, EC 2.7.1.40). Catalysed by pyruvate kinase: LPB140_11840.

[Pentose phosphate pathway, non-oxidative phase, fructose-6P => ribose-5P (module M00007, complete in this genome)]
1. D-Fructose 6-phosphate + D-Glyceraldehyde 3-phosphate <=> D-Erythrose 4-phosphate + D-Xylulose 5-phosphate (R01067, EC 2.2.1.1). Catalysed by transketolase: LPB140_07060.
2. D-Erythrose 4-phosphate + D-Fructose 6-phosphate <=> Sedoheptulose 7-phosphate + D-Glyceraldehyde 3-phosphate. Sedoheptulose 7-phosphate + D-Glyceraldehyde 3-phosphate <=> D-Erythrose 4-phosphate + D-Fructose 6-phosphate (R08575, EC 2.2.1.2). Catalysed by transaldolase: LPB140_09745.
3. Sedoheptulose 7-phosphate + D-Glyceraldehyde 3-phosphate <=> D-Ribose 5-phosphate + D-Xylulose 5-phosphate (R01641, EC 2.2.1.1). Catalysed by transketolase: LPB140_07060.
4. D-Xylulose 5-phosphate <=> D-Ribulose 5-phosphate. D-Ribulose 5-phosphate <=> D-Xylulose 5-phosphate (R01529, EC 5.1.3.1). Catalysed by ribulose-phosphate 3-epimerase: LPB140_00705.
5. D-Ribulose 5-phosphate <=> D-Ribose 5-phosphate. D-Ribose 5-phosphate <=> D-Ribulose 5-phosphate (R01056, EC 5.3.1.6). Catalysed by ribose 5-phosphate isomerase B: LPB140_08760.

[Glyoxylate cycle (module M00012, complete in this genome)]
1. Acetyl-CoA + Oxaloacetate <=> Citrate. Reaction R00351 (LPB140_07220), as in step 1 of module M00009.
2. Citrate => cis-Aconitate. Reaction R01325 (LPB140_04520), as in step 2 of module M00009.
3. cis-Aconitate => Isocitrate. Reaction R01900 (LPB140_04520), as in step 2 of module M00009.
4. Isocitrate => Glyoxylate. Isocitrate <=> Succinate + Glyoxylate (R00479, EC 4.1.3.1). Catalysed by isocitrate/methylisocitrate lyase: LPB140_06410.
5. Acetyl-CoA + Glyoxylate <=> (S)-Malate. (S)-Malate + CoA <=> Acetyl-CoA + H2O + Glyoxylate (R00472, EC 2.3.3.9). Catalysed by malate synthase: LPB140_04835.
6. (S)-Malate <=> Oxaloacetate. Reaction R00342 (LPB140_02925), as in step 10 of module M00009.

[Entner-Doudoroff pathway, glucose-6P => glyceraldehyde-3P + pyruvate (module M00008, complete in this genome)]
1. beta-D-Glucose 6-phosphate => D-Glucono-1,5-lactone 6-phosphate. beta-D-Glucose 6-phosphate + NADP+ <=> D-Glucono-1,5-lactone 6-phosphate + NADPH + H+ (R02736, EC 1.1.1.363, 1.1.1.49). Catalysed by glucose-6-phosphate 1-dehydrogenase: LPB140_05505.
2. D-Glucono-1,5-lactone 6-phosphate => 6-Phospho-D-gluconate. D-Glucono-1,5-lactone 6-phosphate + H2O <=> 6-Phospho-D-gluconate (R02035, EC 3.1.1.31). Catalysed by 6-phosphogluconolactonase: LPB140_05525.
3. 6-Phospho-D-gluconate => 2-Dehydro-3-deoxy-6-phospho-D-gluconate. 6-Phospho-D-gluconate <=> 2-Dehydro-3-deoxy-6-phospho-D-gluconate + H2O (R02036, EC 4.2.1.12). Catalysed by phosphogluconate dehydratase: LPB140_05515.
4. 2-Dehydro-3-deoxy-6-phospho-D-gluconate <=> D-Glyceraldehyde 3-phosphate + Pyruvate (R05605, EC 4.1.2.14). Catalysed by 2-dehydro-3-deoxyphosphogluconate aldolase / (4S)-4-hydroxy-2-oxoglutarate aldolase: LPB140_00430.

[Glycine cleavage system (module M00621, complete in this genome)]
1. Glycine + Lipoylprotein <=> [Protein]-S8-aminomethyldihydrolipoyllysine + CO2 (R03425, EC 1.4.4.2). Catalysed by glycine cleavage system P protein (glycine dehydrogenase) subunit 1: LPB140_09355; glycine cleavage system P protein (glycine dehydrogenase) subunit 2: LPB140_09350.
2. [Protein]-S8-aminomethyldihydrolipoyllysine + Tetrahydrofolate <=> Dihydrolipoylprotein + 5,10-Methylenetetrahydrofolate + Ammonia (R04125, EC 2.1.2.10). Catalysed by glycine cleavage system T protein (aminomethyltransferase): LPB140_09365.
3. Dihydrolipoylprotein => Lipoylprotein. Dihydrolipoylprotein + NAD+ <=> Lipoylprotein + NADH + H+ (R03815, EC 1.8.1.4). Catalysed by dihydrolipoyl dehydrogenase: LPB140_02955, LPB140_07610.
4. From the substrate of step 2: Glycine + Tetrahydrofolate => Ammonia + 5,10-Methylenetetrahydrofolate. Glycine + Tetrahydrofolate + NAD+ <=> 5,10-Methylenetetrahydrofolate + Ammonia + CO2 + NADH + H+ (R01221, EC 1.4.1.27). Catalysed by glycine cleavage system P protein (glycine dehydrogenase) subunit 1: LPB140_09355; glycine cleavage system P protein (glycine dehydrogenase) subunit 2: LPB140_09350; dihydrolipoyl dehydrogenase: LPB140_02955, LPB140_07610; glycine cleavage system T protein (aminomethyltransferase): LPB140_09365; glycine cleavage system H protein: LPB140_09360.

[Serine biosynthesis, glycerate-3P => serine (module M00020, complete in this genome)]
1. 3-Phospho-D-glycerate => 3-Phosphonooxypyruvate. 3-Phospho-D-glycerate + NAD+ <=> 3-Phosphonooxypyruvate + NADH + H+ (R01513, EC 1.1.1.95). Catalysed by D-3-phosphoglycerate dehydrogenase / 2-oxoglutarate reductase: LPB140_11365.
2. 3-Phosphonooxypyruvate => O-Phospho-L-serine. O-Phospho-L-serine + 2-Oxoglutarate <=> 3-Phosphonooxypyruvate + L-Glutamate (R04173, EC 2.6.1.52). Catalysed by phosphoserine aminotransferase: LPB140_11370.
3. O-Phospho-L-serine => L-Serine. O-Phospho-L-serine + H2O <=> L-Serine + Orthophosphate (R00582, EC 3.1.3.3). Catalysed by phosphoserine phosphatase: LPB140_09055.

[Propanoyl-CoA metabolism, propanoyl-CoA => succinyl-CoA (module M00741, complete in this genome)]
1. Propanoyl-CoA => (S)-Methylmalonyl-CoA. ATP + Propanoyl-CoA + HCO3- <=> ADP + Orthophosphate + (S)-Methylmalonyl-CoA (R01859, EC 6.4.1.3). Catalysed by propionyl-CoA carboxylase alpha subunit: LPB140_07475; propionyl-CoA carboxylase beta subunit: LPB140_07445.
2. (S)-Methylmalonyl-CoA => (R)-Methylmalonyl-CoA. (R)-Methylmalonyl-CoA <=> (S)-Methylmalonyl-CoA (R02765, EC 5.1.99.1). Catalysed by methylmalonyl-CoA/ethylmalonyl-CoA epimerase: LPB140_07450.
3. (R)-Methylmalonyl-CoA <=> Succinyl-CoA (R00833, EC 5.4.99.2). Catalysed by methylmalonyl-CoA mutase: LPB140_07460.

[Cysteine biosynthesis, serine => cysteine (module M00021, complete in this genome)]
1. L-Serine => O-Acetyl-L-serine. L-Serine + Acetyl-CoA <=> O-Acetyl-L-serine + CoA (R00586, EC 2.3.1.30). Catalysed by serine O-acetyltransferase: LPB140_04600.
2. O-Acetyl-L-serine + Hydrogen sulfide => L-Cysteine. O-Acetyl-L-serine + Hydrogen sulfide <=> L-Cysteine + Acetate (R00897, EC 2.5.1.47). Catalysed by cysteine synthase: LPB140_09480, LPB140_09680.

[CAM (Crassulacean acid metabolism), light (module M00169, complete in this genome)]
1. (S)-Malate <=> Pyruvate + CO2. (S)-Malate + NADP+ <=> Pyruvate + CO2 + NADPH + H+ (R00216, EC 1.1.1.40). Catalysed by malate dehydrogenase (oxaloacetate-decarboxylating)(NADP+): LPB140_01580.
2. Pyruvate => Phosphoenolpyruvate. ATP + Pyruvate + Orthophosphate <=> AMP + Phosphoenolpyruvate + Diphosphate (R00206, EC 2.7.9.1). Catalysed by pyruvate, orthophosphate dikinase: LPB140_00830.

[Reductive pentose phosphate cycle (Calvin cycle) (module M00165, partly present)]
1. CO2 + D-Ribulose 1,5-bisphosphate => 3-Phospho-D-glycerate. Reaction R00024. No gene is listed for this step.
2. 3-Phospho-D-glycerate <=> 3-Phospho-D-glyceroyl phosphate. Reaction R01512 (LPB140_07070), as in step 3 of module M00002.
3. 3-Phospho-D-glyceroyl phosphate <=> D-Glyceraldehyde 3-phosphate. Reaction R01061 (LPB140_07065), as in step 2 of module M00002.
4. D-Glyceraldehyde 3-phosphate <=> Glycerone phosphate. Reaction R01015 (LPB140_07260), as in step 1 of module M00002.
5. D-Glyceraldehyde 3-phosphate + Glycerone phosphate <=> D-Fructose 1,6-bisphosphate. D-Fructose 1,6-bisphosphate <=> Glycerone phosphate + D-Glyceraldehyde 3-phosphate (R01068, EC 4.1.2.13). Catalysed by fructose-bisphosphate aldolase, class I: LPB140_07075.
6. D-Fructose 1,6-bisphosphate => D-Fructose 6-phosphate. D-Fructose 1,6-bisphosphate + H2O <=> D-Fructose 6-phosphate + Orthophosphate (R00762, EC 3.1.3.11). Catalysed by fructose-1,6-bisphosphatase II / sedoheptulose-1,7-bisphosphatase: LPB140_02450.
7. D-Fructose 6-phosphate + D-Glyceraldehyde 3-phosphate <=> D-Erythrose 4-phosphate + D-Xylulose 5-phosphate. Reaction R01067 (LPB140_07060), as in step 1 of module M00007.
8. D-Erythrose 4-phosphate + Glycerone phosphate => Sedoheptulose 1,7-bisphosphate. Sedoheptulose 1,7-bisphosphate <=> Glycerone phosphate + D-Erythrose 4-phosphate (R01829, EC 4.1.2.13). Catalysed by fructose-bisphosphate aldolase, class I: LPB140_07075.
9. From the product of step 7: D-Erythrose 4-phosphate + D-Fructose 6-phosphate <=> Sedoheptulose 7-phosphate + D-Glyceraldehyde 3-phosphate. Reaction R08575 (LPB140_09745), as in step 2 of module M00007.
10. From the product of step 8: Sedoheptulose 1,7-bisphosphate => Sedoheptulose 7-phosphate. Sedoheptulose 1,7-bisphosphate + H2O <=> Sedoheptulose 7-phosphate + Orthophosphate (R01845, EC 3.1.3.11, 3.1.3.37). Catalysed by fructose-1,6-bisphosphatase II / sedoheptulose-1,7-bisphosphatase: LPB140_02450.
11. Sedoheptulose 7-phosphate + D-Glyceraldehyde 3-phosphate <=> D-Ribose 5-phosphate + D-Xylulose 5-phosphate. Reaction R01641 (LPB140_07060), as in step 3 of module M00007.
12. D-Ribose 5-phosphate <=> D-Ribulose 5-phosphate. Reaction R01056 (LPB140_08760), as in step 5 of module M00007.
13. From the product of step 11: D-Xylulose 5-phosphate <=> D-Ribulose 5-phosphate. Reaction R01529 (LPB140_00705), as in step 4 of module M00007.
14. D-Ribulose 5-phosphate => D-Ribulose 1,5-bisphosphate. Reaction R01523. No gene is listed for this step.

[Pentose phosphate pathway (Pentose phosphate cycle) (module M00004, partly present)]
1. beta-D-Glucose 6-phosphate => D-Glucono-1,5-lactone 6-phosphate. Reaction R02736 (LPB140_05505), as in step 1 of module M00008. Alternatively: beta-D-Glucose 6-phosphate + NAD+ <=> D-Glucono-1,5-lactone 6-phosphate + NADH + H+ (R10907, EC 1.1.1.363). Catalysed by glucose-6-phosphate 1-dehydrogenase: LPB140_05505.
2. D-Glucono-1,5-lactone 6-phosphate => 6-Phospho-D-gluconate. Reaction R02035 (LPB140_05525), as in step 2 of module M00008.
3. 6-Phospho-D-gluconate => D-Ribulose 5-phosphate. Reaction R01528 or R10221. No gene is listed for this step.
4. D-Ribulose 5-phosphate <=> D-Xylulose 5-phosphate. Reaction R01529 (LPB140_00705), as in step 4 of module M00007.
5. From the product of step 3: D-Ribulose 5-phosphate <=> D-Ribose 5-phosphate. Reaction R01056 (LPB140_08760), as in step 5 of module M00007.
6. D-Ribose 5-phosphate + D-Xylulose 5-phosphate <=> Sedoheptulose 7-phosphate + D-Glyceraldehyde 3-phosphate. Reaction R01641 (LPB140_07060), as in step 3 of module M00007.
7. Sedoheptulose 7-phosphate + D-Glyceraldehyde 3-phosphate <=> D-Erythrose 4-phosphate + D-Fructose 6-phosphate. Reaction R08575 (LPB140_09745), as in step 2 of module M00007.
8. D-Erythrose 4-phosphate + D-Xylulose 5-phosphate <=> D-Fructose 6-phosphate + D-Glyceraldehyde 3-phosphate. Reaction R01067 (LPB140_07060), as in step 1 of module M00007.
9. D-Fructose 6-phosphate <=> alpha-D-Glucose 6-phosphate. alpha-D-Glucose 6-phosphate <=> D-Fructose 6-phosphate (R13199, EC 5.3.1.9). Catalysed by glucose-6-phosphate isomerase: LPB140_07435.
10. alpha-D-Glucose 6-phosphate <=> beta-D-Glucose 6-phosphate (R02739, EC 5.3.1.9). Catalysed by glucose-6-phosphate isomerase: LPB140_07435.

[Reductive citrate cycle (Arnon-Buchanan cycle) (module M00173, partly present)]
1. Acetyl-CoA <=> Pyruvate. 2 Reduced ferredoxin + Acetyl-CoA + CO2 + 2 H+ <=> 2 Oxidized ferredoxin + Pyruvate + CoA (R01196, EC 1.2.7.11). Catalysed by 2-oxoglutarate/2-oxoacid ferredoxin oxidoreductase subunit alpha: LPB140_08450; 2-oxoglutarate/2-oxoacid ferredoxin oxidoreductase subunit beta: LPB140_08445.
2. Pyruvate => Phosphoenolpyruvate. Reaction R00206 (LPB140_00830), as in step 2 of module M00169.
3. Phosphoenolpyruvate => Oxaloacetate. Orthophosphate + Oxaloacetate <=> H2O + Phosphoenolpyruvate + CO2 (R00345, EC 4.1.1.31). Catalysed by phosphoenolpyruvate carboxylase: LPB140_11950.
4. Oxaloacetate <=> (S)-Malate. Reaction R00342 (LPB140_02925), as in step 10 of module M00009.
5. (S)-Malate <=> Fumarate. Reaction R01082 (LPB140_11930), as in step 9 of module M00009.
6. Fumarate <=> Succinate. Reaction R02164 (LPB140_10030, LPB140_02910, LPB140_10040, LPB140_10035), as in step 8 of module M00009.
7. Succinate <=> Succinyl-CoA. Reaction R00405 (LPB140_02930, LPB140_01985), as in step 7 of module M00009.
8. Succinyl-CoA <=> 2-Oxoglutarate. Reaction R01197 (LPB140_08450, LPB140_08445), as in the alternative to steps 4-5 of module M00009.
9. 2-Oxoglutarate <=> Isocitrate. Reaction R00267 (LPB140_08555), as in step 3 of module M00009.
10. Isocitrate => cis-Aconitate. Reaction R01900 (LPB140_04520), as in step 2 of module M00009.
11. cis-Aconitate => Citrate. Reaction R01325 (LPB140_04520), as in step 2 of module M00009.
12. Citrate => (3S)-Citryl-CoA. Reaction R01322. No gene is listed for this step.
13. (3S)-Citryl-CoA => Oxaloacetate + Acetyl-CoA. Reaction R00354. No gene is listed for this step.

[Further reactions]
  Acetyl-CoA => Malonyl-CoA. ATP + Acetyl-CoA + HCO3- <=> ADP + Orthophosphate + Malonyl-CoA (R00742, EC 6.4.1.2). Catalysed by acetyl-CoA carboxylase, biotin carboxylase subunit: LPB140_04385; acetyl-CoA carboxylase carboxyl transferase subunit alpha: LPB140_08950; acetyl-CoA carboxylase carboxyl transferase subunit beta: LPB140_06750; acetyl-CoA carboxylase biotin carboxyl carrier protein: LPB140_04390.
  3-Hydroxypropionyl-CoA => Propenoyl-CoA. 3-Hydroxypropionyl-CoA <=> Propenoyl-CoA + H2O (R03045, EC 4.2.1.17). Catalysed by 3-hydroxyacyl-CoA dehydrogenase / enoyl-CoA hydratase / 3-hydroxybutyryl-CoA epimerase: LPB140_11160.
  Crotonoyl-CoA <=> (S)-3-Hydroxybutanoyl-CoA. (S)-3-Hydroxybutanoyl-CoA <=> Crotonoyl-CoA + H2O (R03026, EC 4.2.1.17). Catalysed by 3-hydroxyacyl-CoA dehydrogenase / enoyl-CoA hydratase / 3-hydroxybutyryl-CoA epimerase: LPB140_11160.
  (S)-3-Hydroxybutanoyl-CoA <=> Acetoacetyl-CoA. (S)-3-Hydroxybutanoyl-CoA + NAD+ <=> Acetoacetyl-CoA + NADH + H+ (R01975, EC 1.1.1.35). Catalysed by 3-hydroxyacyl-CoA dehydrogenase / enoyl-CoA hydratase / 3-hydroxybutyryl-CoA epimerase: LPB140_11160.
  Acetoacetyl-CoA <=> Acetyl-CoA. 2 Acetyl-CoA <=> CoA + Acetoacetyl-CoA (R00238, EC 2.3.1.16, 2.3.1.9). Catalysed by acetyl-CoA C-acetyltransferase: LPB140_02185, LPB140_04225, LPB140_04495, LPB140_05670, LPB140_11165.
  Acetoacetyl-CoA <=> (R)-3-Hydroxybutanoyl-CoA. (R)-3-Hydroxybutanoyl-CoA + NADP+ <=> Acetoacetyl-CoA + NADPH + H+ (R01977, EC 1.1.1.36). Catalysed by acetoacetyl-CoA reductase: LPB140_04075.
  (2S)-Ethylmalonyl-CoA <=> (2R)-Ethylmalonyl-CoA (R09979, EC 5.1.99.1). Catalysed by methylmalonyl-CoA/ethylmalonyl-CoA epimerase: LPB140_07450.
  alpha-D-Glucose => alpha-D-Glucose 6-phosphate. ATP + alpha-D-Glucose <=> ADP + alpha-D-Glucose 6-phosphate (R01786, EC 2.7.1.2). Catalysed by glucokinase: LPB140_05510, LPB140_05520.
  Glycine => L-Serine. 5,10-Methylenetetrahydrofolate + Glycine + H2O <=> Tetrahydrofolate + L-Serine (R00945, EC 2.1.2.1). Catalysed by glycine hydroxymethyltransferase: glyA (LPB140_08765).
  Acetate => Acetyl-CoA. ATP + Acetate + CoA <=> AMP + Diphosphate + Acetyl-CoA (R00235, EC 6.2.1.1). Catalysed by acetyl-CoA synthetase: LPB140_03450.
  10-Formyltetrahydrofolate => 5,10-Methenyltetrahydrofolate. 5,10-Methenyltetrahydrofolate + H2O <=> 10-Formyltetrahydrofolate + H+ (R01655, EC 3.5.4.9). Catalysed by methylenetetrahydrofolate dehydrogenase (NADP+) / methenyltetrahydrofolate cyclohydrolase: LPB140_02245.
  5,10-Methenyltetrahydrofolate => 5,10-Methylenetetrahydrofolate. 5,10-Methylenetetrahydrofolate + NADP+ <=> 5,10-Methenyltetrahydrofolate + NADPH (R01220, EC 1.5.1.5). Catalysed by methylenetetrahydrofolate dehydrogenase (NADP+) / methenyltetrahydrofolate cyclohydrolase: LPB140_02245.
  5,10-Methylenetetrahydrofolate => 5-Methyltetrahydrofolate. 5-Methyltetrahydrofolate + NAD+ <=> 5,10-Methylenetetrahydrofolate + NADH + H+ (R07168, EC 1.5.1.54). Catalysed by methylenetetrahydrofolate reductase (NADH): LPB140_02575.
  3-Oxopropanoate => Acetyl-CoA. 3-Oxopropanoate + CoA + NAD+ <=> Acetyl-CoA + CO2 + NADH + H+ (R00705, EC 1.2.1.18, 1.2.1.27). Catalysed by malonate-semialdehyde dehydrogenase (acetylating) / methylmalonate-semialdehyde dehydrogenase: LPB140_10275.
  3-Oxopropanoate => Acetyl-CoA. 3-Oxopropanoate + CoA + NADP+ <=> Acetyl-CoA + CO2 + NADPH + H+ (R00706, EC 1.2.1.18). Catalysed by malonate-semialdehyde dehydrogenase (acetylating) / methylmalonate-semialdehyde dehydrogenase: LPB140_10275.
  2-Dehydro-3-deoxy-D-gluconate => 2-Dehydro-3-deoxy-6-phospho-D-gluconate. ATP + 2-Dehydro-3-deoxy-D-gluconate <=> ADP + 2-Dehydro-3-deoxy-6-phospho-D-gluconate (R01541, EC 2.7.1.45). Catalysed by 2-dehydro-3-deoxygluconokinase: LPB140_00285.
  D-Ribose 5-phosphate <=> 5-Phospho-alpha-D-ribose 1-diphosphate. ATP + D-Ribose 5-phosphate <=> AMP + 5-Phospho-alpha-D-ribose 1-diphosphate (R01049, EC 2.7.6.1). Catalysed by ribose-phosphate pyrophosphokinase: LPB140_02315.
  (Z)-But-2-ene-1,2,3-tricarboxylate <=> (2S,3R)-3-Hydroxybutane-1,2,3-tricarboxylate. (2S,3R)-3-Hydroxybutane-1,2,3-tricarboxylate <=> (Z)-But-2-ene-1,2,3-tricarboxylate + H2O (R04425, EC 4.2.1.99). Catalysed by aconitate hydratase A / 2-methylisocitrate dehydratase: LPB140_04520.
  Pyruvate => Acetyl-CoA. Pyruvate + CoA + NAD+ <=> Acetyl-CoA + CO2 + NADH + H+ (R00209, EC 1.2.1.104). Catalysed by pyruvate dehydrogenase E1 component subunit alpha: LPB140_07970; pyruvate dehydrogenase E1 component subunit beta: LPB140_07965; dihydrolipoyl dehydrogenase: LPB140_02955, LPB140_07610; pyruvate dehydrogenase E2 component (dihydrolipoyllysine-residue acetyltransferase): LPB140_07605.
  (S)-3-Hydroxybutanoyl-CoA <=> Acetoacetyl-CoA. (S)-3-Hydroxybutanoyl-CoA + NADP+ <=> Acetoacetyl-CoA + NADPH + H+ (R01976, EC 1.1.1.157). Catalysed by 3-hydroxybutyryl-CoA dehydrogenase: LPB140_02470.
  2-Oxoglutarate => Succinyl-CoA. 2-Oxoglutarate + CoA + NAD+ <=> Succinyl-CoA + CO2 + NADH + H+ (R08549, EC 1.2.1.105). Catalysed by 2-oxoglutarate dehydrogenase E1 component: LPB140_02935; dihydrolipoyl dehydrogenase: LPB140_02955, LPB140_07610; 2-oxoglutarate dehydrogenase E2 component (dihydrolipoamide succinyltransferase): LPB140_02945.
  alpha-D-Glucose 6-phosphate <=> beta-D-Fructose 6-phosphate (R02740, EC 5.3.1.9). Catalysed by glucose-6-phosphate isomerase: LPB140_07435.
  L-Serine => Ammonia + Pyruvate. L-Serine <=> Pyruvate + Ammonia (R00220, EC 4.3.1.17, 4.3.1.19). Catalysed by L-serine dehydratase: LPB140_10230; threonine dehydratase: LPB140_07390, LPB140_10940.
  D-Gluconic acid => 6-Phospho-D-gluconate. ATP + D-Gluconic acid <=> ADP + 6-Phospho-D-gluconate (R01737, EC 2.7.1.12). Catalysed by gluconokinase: LPB140_03050.
  Formaldehyde => Formate. S-(Hydroxymethyl)glutathione + NAD+ <=> S-Formylglutathione + NADH + H+ (R06983, EC 1.1.1.284). Catalysed by S-(hydroxymethyl)glutathione dehydrogenase / alcohol dehydrogenase: LPB140_04890, LPB140_05400.
  D-Glucono-1,5-lactone => D-Gluconic acid. D-Glucono-1,5-lactone + H2O <=> D-Gluconic acid (R01519, EC 3.1.1.17). Catalysed by gluconolactonase: LPB140_02625, LPB140_03445.

[Modules complete in this genome]
  Serine biosynthesis, glycerate-3P => serine (M00020)
  Cysteine biosynthesis, serine => cysteine (M00021)
  Citrate cycle, first carbon oxidation, oxaloacetate => 2-oxoglutarate (M00010)
  Citrate cycle, second carbon oxidation, 2-oxoglutarate => oxaloacetate (M00011)
  Glyoxylate cycle (M00012)
  Glycolysis, core module involving three-carbon compounds (M00002)
  PRPP biosynthesis, ribose-5P => PRPP (M00005)
  Pentose phosphate pathway, non-oxidative phase, fructose-6P => ribose-5P (M00007)
  Entner-Doudoroff pathway, glucose-6P => glyceraldehyde-3P + pyruvate (M00008)
  Citrate cycle (TCA cycle, Krebs cycle) (M00009)
  Propanoyl-CoA metabolism, propanoyl-CoA => succinyl-CoA (M00741)
  Glycine cleavage system (M00621)
  CAM (Crassulacean acid metabolism), dark (M00168)
  Pyruvate oxidation, pyruvate => acetyl-CoA (M00307)
  CAM (Crassulacean acid metabolism), light (M00169)
